One subsystem of Leptolyngbya_sp.O-77 (paromita98/RECONSTRUCTION-OF-GENOME-SCALE-METABOLIC-MODEL), a genome-scale metabolic model of an organism or community that the file does not name: 19 reactions and 3 genes.

1. Ethanol:NAD+ oxidoreductase, EC 1.1.1.1
   NAD + Ethanol <-> H+ + NADH + Acetaldehyde  (cytosol)
   Genes: NZ_AP017367_1_4647411_4644808

2. propanoyl-CoA:phosphate propanoyltransferase, EC 2.3.1.222
   Phosphate + Propionyl-CoA <-> CoA + Propionyl phosphate  (cytosol)
   Genes: NZ_AP017367_1_3553187_3551196

3. Glycerol:NAD+ oxidoreductase, EC 1.1.1.1
   NAD + Glycerol <-> H+ + NADH + D-Glyceraldehyde  (cytosol)
   Genes: NZ_AP017367_1_4647411_4644808

4. Retinol:NAD+ oxidoreductase, EC 1.1.1.1
   NAD + Retinol <-> H+ + NADH + Retinal  (cytosol)
   Genes: NZ_AP017367_1_4647411_4644808

5. Propane-1,3-diol:NAD+ 1-oxidoreductase, EC 1.1.1.1
   H+ + NADH + Propanal <-> NAD + Optal  (cytosol)
   Genes: NZ_AP017367_1_4647411_4644808

6. Phenylethylalcohol:NAD+ oxidoreductase, EC 1.1.1.1
   NAD + 2-phenylethanol <-> H+ + NADH + alpha-Tolualdehyde  (cytosol)
   Genes: NZ_AP017367_1_4647411_4644808

7. ATP:branched-chain-fatty-acid 1-phosphotransferase, EC 2.7.2.7, 2.7.2.1, 2.7.2.15, 2.7.2.14
   H+ + ATP + Isobutyrate <-> ADP + 2-Methylpropionyl phosphate  (cytosol)
   Genes: NZ_AP017367_1_369981_371189

8. 4-Hydroxyphenylethanol:NAD+ oxidoreductase, EC 1.1.1.1
   NAD + Tyrosol <-> H+ + NADH + 4-Hydroxyphenylacetaldehyde  (cytosol)
   Genes: NZ_AP017367_1_4647411_4644808

9. rxn03282, EC 1.1.1.1
   NAD + 5beta-Cholestane-3alpha,7alpha,26-triol <-> H+ + NADH + 3alpha,7alpha-Dihydroxy-5beta-cholestan-26-al  (cytosol)
   Genes: NZ_AP017367_1_4647411_4644808

10. 3,4-Dihydroxyphenylethyleneglycol:NAD+ oxidoreductase, EC 1.1.1.1
   NAD + 3,4-Dihydroxyphenylethyleneglycol <-> H+ + NADH + 3,4-Dihydroxymandelaldehyde  (cytosol)
   Genes: NZ_AP017367_1_4647411_4644808

11. 3-Methylbutanol:NAD(P) oxidoreductase, EC 1.1.1.1
   NAD + Isoamyl alcohol <-> H+ + NADH + 3-Methylbutanal  (cytosol)
   Genes: NZ_AP017367_1_4647411_4644808

12. 1-hydroxymethylnaphthalene:NAD+ oxidoreductase, EC 1.1.1.1
   NAD + 1-Naphthalenemethanol <-> H+ + NADH + 1-Naphthaldehyde  (cytosol)
   Genes: NZ_AP017367_1_4647411_4644808

13. (2-naphthyl)methanol:NAD+ oxidoreductase, EC 1.1.1.1
   NAD + (2-Naphthyl)methanol <-> H+ + NADH + 2-Naphthaldehyde  (cytosol)
   Genes: NZ_AP017367_1_4647411_4644808

14. Trichloroethanol:NAD+ oxidoreductase, EC 1.1.1.1
   H+ + NADH + Chloral hydrate -> H2O + NAD + Trichloroethanol  (cytosol)
   Genes: NZ_AP017367_1_4647411_4644808

15. alcophosphamide:NAD+ oxidoreductase, EC 1.1.1.1
   H+ + NADH + Aldophosphamide <-> NAD + Alcophosphamide  (cytosol)
   Genes: NZ_AP017367_1_4647411_4644808

16. 2-phenyl-1,3-propanediol monocarbamate:NAD+ oxidoreductase, EC 1.1.1.1
   NAD + 2-Phenyl-1,3-propanediol monocarbamate <-> H+ + NADH + 3-Carbamoyl-2-phenylpropionaldehyde  (cytosol)
   Genes: NZ_AP017367_1_4647411_4644808

17. 4-hydroxy-5-phenyltetrahydro-1,3-oxazin-2-one:NAD+ oxidoreductase, EC 1.1.1.1
   NAD + 4-Hydroxy-5-phenyltetrahydro-1,3-oxazin-2-one <-> H+ + NADH + 5-Phenyl-1,3-oxazinane-2,4-dione  (cytosol)
   Genes: NZ_AP017367_1_4647411_4644808

18. trans-3-Chloro-2-propene-1-ol:NAD+ oxidoreductase, EC 1.1.1.1
   NAD + trans-3-Chloro-2-propene-1-ol <-> H+ + NADH + 3-Chloroallyl aldehyde  (cytosol)
   Genes: NZ_AP017367_1_4647411_4644808

19. cis-3-Chloro-2-propene-1-ol:NAD+ oxidoreductase, EC 1.1.1.1
   NAD + cis-3-Chloro-2-propene-1-ol <-> H+ + NADH + cis-3-Chloroallyl aldehyde  (cytosol)
   Genes: NZ_AP017367_1_4647411_4644808

Subsystem: (S)-propane-1,2-diol degradation